Histidine Biosynthesis in an organism or community that the file does not name
Subsystem of TBhypo3463Balanced (celawson87/reverseEcology), a genome-scale metabolic model of an organism or community that the file does not name. It holds 6 reactions and 5 genes.

- H2O + L-histidinol-phosphate => H+ + Phosphate + L-Histidinol in the cytoplasm. L-Histidinol-phosphate phosphohydrolase (EC 3.1.3.15), encoded by kb|g.234903.CDS.6.
- L-Histidinol + NAD <=> H+ + NADH + L-Histidinal in the cytoplasm. L-Histidinol:NAD+ oxidoreductase (EC 1.1.1.23), encoded by kb|g.234903.CDS.747.
- H2O + NAD + L-Histidinal => 2 H+ + NADH + L-Histidine in the cytoplasm. L-Histidinal:NAD+ oxidoreductase (EC 1.1.1.23), encoded by kb|g.234903.CDS.747.
- D-erythro-imidazol-glycerol-phosphate => H2O + imidazole acetol-phosphate in the cytoplasm. D-erythro-1-(Imidazol-4-yl)glycerol 3-phosphate hydro-lyase (EC 4.2.1.19), encoded by kb|g.234903.CDS.749.
- PPi + Phosphoribosyl-ATP => ATP + PRPP in the cytoplasm. 1-(5-Phospho-D-ribosyl)-ATP:pyrophosphate phosphoribosyl-transferase (EC 2.4.2.17), encoded by kb|g.234903.CDS.592.
- H+ + L-Glutamate + AICAR + D-erythro-imidazol-glycerol-phosphate => L-Glutamine + phosphoribulosylformimino-AICAR-phosphate in the cytoplasm. Imidazole-glycerol-3-phosphate synthase (EC 2.4.2.-, 4.1.3.-, 4.3.2.10), encoded by unknown gene and kb|g.234903.CDS.750.

Genes: kb|g.234903.CDS.6, kb|g.234903.CDS.747, kb|g.234903.CDS.749, kb|g.234903.CDS.592, kb|g.234903.CDS.750